Cardiolipin Biosynthesis CL(i-12:0/14:0/i-14:0/18:0) (SMP0675956)

Organism: Rattus norvegicus
Category: Metabolite Pathway / Metabolic
Propagated by homology from SMP0231124

Description:
Cardiolipin (CL) is an important component of the inner mitochondrial membrane where it constitutes about 20% of the total lipid composition. It is essential for the optimal function of numerous enzymes that are involved in mitochondrial energy metabolism (Wikipedia). Cardiolipin biosynthesis occurs mainly in the mitochondria, but there also exists an alternative synthesis route for CDP-diacylglycerol that takes place in the endoplasmic reticulum. This second route may supplement this pathway. All membrane-localized enzymes are coloured dark green in the image. First, dihydroxyacetone phosphate (or glycerone phosphate) from glycolysis is used by the cytosolic enzyme glycerol-3-phosphate dehydrogenase [NAD(+)] to synthesize sn-glycerol 3-phosphate. Second, the mitochondrial outer membrane enzyme glycerol-3-phosphate acyltransferase esterifies an acyl-group to the sn-1 position of sn-glycerol 3-phosphate to form 1-acyl-sn-glycerol 3-phosphate (lysophosphatidic acid or LPA). Third, the enzyme 1-acyl-sn-glycerol-3-phosphate acyltransferase converts LPA into phosphatidic acid (PA or 1,2-diacyl-sn-glycerol 3-phosphate) by esterifying an acyl-group to the sn-2 position of the glycerol backbone. PA is then transferred to the inner mitochondrial membrane to continue cardiolipin synthesis. Fourth, magnesium-dependent phosphatidate cytidylyltransferase catalyzes the conversion of PA into CDP-diacylglycerol. Fifth, CDP-diacylglycerol--glycerol-3-phosphate 3-phosphatidyltransferase synthesizes phosphatidylglycerophosphate (PGP). Sixth, phosphatidylglycerophosphatase and protein-tyrosine phosphatase dephosphorylates PGP to form phosphatidylglycerol (PG). Last, cardiolipin synthase catalyzes the synthesis of cardiolipin by transferring a phosphatidyl group from a second CDP-diacylglycerol to PG. It requires a divalent metal cation cofactor.

References:
PMID 15057822, PMID 22673903, PMID 15489334, PMID 15632090